Menaquinone and Phylloquinone Biosynthesis in Staphylococcus aureus subsp. aureus MSSA476
Subsystem of Staphylococcus aureus subsp. aureus MSSA476 SEED model (ModelSEED/ProjectNotebooks), a genome-scale metabolic model of Staphylococcus aureus subsp. aureus MSSA476. It holds 8 reactions and 9 genes.

reaction | equation | compartment | EC | gene rule | PMID
Chorismate hydroxymutase | Chorismate ⇌ Isochorismate | cytosol | 5.4.4.2 | peg.2652 | -
2-succinyl-5-enolpyruvyl-6-hydroxy-3-cyclohexene-1-carboxylate | 2-Oxoglutarate + H+ + Isochorismate → CO2 + 2-Succinyl-5-enolpyruvyl-6-hydroxy-3-cyclohexene-1-carboxylate | cytosol | 2.2.1.9 | peg.971 | -
2-succinyl-6-hydroxy-2,4-cyclohexadiene-1-carboxylate synthase | 2-Succinyl-5-enolpyruvyl-6-hydroxy-3-cyclohexene-1-carboxylate → Pyruvate + SHCHC | cytosol | 4.2.99.20 | peg.972 | -
O-succinylbenzoate-CoA synthase | SHCHC → H2O + Succinylbenzoate | cytosol | 4.2.1.- | peg.1703 | -
O-Succinylbenzoate:CoA ligase (AMP-forming) | ATP + CoA + H+ + Succinylbenzoate → PPi + AMP + Succinylbenzoyl-CoA | cytosol | 6.2.1.26 | peg.1704 | -
rxn05024 | H+ + Succinylbenzoyl-CoA → H2O + 1,4-Dihydroxy-2-naphthoyl-CoA | cytosol | 4.1.3.36 | peg.973 | -
rxn04673 | 1-4-Dihydroxy-2-naphthoate + Phytyl diphosphate → CO2 + PPi + H+ + Demethylphylloquinone | cytosol | 2.5.1.- | peg.969 | -
rxn04674 | S-Adenosyl-L-methionine + Demethylphylloquinone → S-Adenosyl-homocysteine + H+ + Vitamin K1 | cytosol | 2.1.1.- | (peg.235) or (peg.1398) | -

Genes: peg.2652, peg.235, peg.1398, peg.1703, peg.971, peg.972, peg.973, peg.969, peg.1704